Fatty acid elongation in Clostridium botulinum (strain Hall / ATCC 3502 / NCTC 13319 / Type A)
Subsystem of Path2Models BMID000000140359, a genome-scale metabolic model of Clostridium botulinum (strain Hall / ATCC 3502 / NCTC 13319 / Type A). It holds 2 reactions and 2 genes.
The model assigns no subsystems; reactions are grouped by the KEGG pathway of their KEGG reaction, so a group may be only a fragment of its pathway. Arrows are two-way because the pipeline did not curate directions.

reaction | equation | compartment | EC | gene rule | PMID
butanoyl-CoA:acetyl-CoA C-butanoyltransferase | CoA + 3-oxohexanoyl-CoA ⇌ acetyl-CoA(4-) + butanoyl-CoA | intracellular | 2.3.1.155, 2.3.1.16, 2.3.1.9 | CLC_3110 | -
trans-Hex-2-enoyl-CoA reductase | H(+) + NADPH + trans-hex-2-enoyl-CoA ⇌ NADP(+) + hexanoyl-CoA | intracellular | 1.3.1.38, 1.3.1.8 | CLC_3109 | -